A KEGG organism pathway
Organism: Sphingomonas sp. FARSPH (Prokaryotes > Bacteria > Alphaproteobacteria > Sphingomonas)
The steps and any description are KEGG's general ones. This genome's genes are matched to them by orthology.

[Reactions]
* 7-Methyl-3-oxo-6-octenoyl-CoA => 5-Methylhex-4-enoyl-CoA. 7-Methyl-3-oxo-6-octenoyl-CoA + CoA <=> 5-Methylhex-4-enoyl-CoA + Acetyl-CoA (R08091, EC 2.3.1.16). Catalysed by acetyl-CoA acyltransferase: DM480_03235, DM480_15455.
* (2E)-5-Methylhexa-2,4-dienoyl-CoA => 3-Hydroxy-5-methylhex-4-enoyl-CoA. (2E)-5-Methylhexa-2,4-dienoyl-CoA + H2O <=> 3-Hydroxy-5-methylhex-4-enoyl-CoA (R08093, EC 4.2.1.17). Catalysed by enoyl-CoA hydratase: DM480_09845.
* 5-Methyl-3-oxo-4-hexenoyl-CoA => 3-Methylcrotonyl-CoA. 5-Methyl-3-oxo-4-hexenoyl-CoA + CoA <=> 3-Methylcrotonyl-CoA + Acetyl-CoA (R08095, EC 2.3.1.16). Catalysed by acetyl-CoA acyltransferase: DM480_03235, DM480_15455.
* cis-2-Methyl-5-isopropylhexa-2,5-dienoyl-CoA => 3-Hydroxy-2,6-dimethyl-5-methylene-heptanoyl-CoA. cis-2-Methyl-5-isopropylhexa-2,5-dienoyl-CoA + H2O <=> 3-Hydroxy-2,6-dimethyl-5-methylene-heptanoyl-CoA (R06411, EC 4.2.1.17). Catalysed by enoyl-CoA hydratase: DM480_09845.
* trans-2-Methyl-5-isopropylhexa-2,5-dienoyl-CoA => 3-Hydroxy-2,6-dimethyl-5-methylene-heptanoyl-CoA. trans-2-Methyl-5-isopropylhexa-2,5-dienoyl-CoA + H2O <=> 3-Hydroxy-2,6-dimethyl-5-methylene-heptanoyl-CoA (R06412, EC 4.2.1.17). Catalysed by enoyl-CoA hydratase: DM480_09845.

This pathway is Pinene, camphor and geraniol degradation - Sphingomonas sp. FARSPH.
KEGG pathway sphf00907
Class: Metabolism > Metabolism of terpenoids and polyketides
